syneco_glucose_bofdat (SBGlab/GEM-Synechococcus-elongatus-PCC-7942-iMS837): Transport, Outer Membrane Porin
Organism: Synechococcus elongatus PCC 7942 = FACHB-805
16 reactions and 1 gene.
The model file names no subsystems; reactions are grouped by the subsystem or pathway that their identifiers have in BiGG, VMH, KEGG or MetaCyc, so a group may be only a fragment of its pathway.

- H+ [extracellular space] ⇌ H+ [periplasm]. Proton transport via diffusion (extracellular to periplasm), no gene assigned.
- H2O [extracellular space] ⇌ H2O [periplasm]. H2O transport via diffusion (extracellular to periplasm), no gene assigned.
- Oxygen [extracellular space] ⇌ Oxygen [periplasm]. Oxygen transport via diffusion (extracellular to periplasm), no gene assigned.
- Magnesium [extracellular space] ⇌ Magnesium [periplasm]. Magnesium (Mg+2) transport via diffusion (extracellular to periplasm), encoded by Synpcc7942_1371.
- CO2 [extracellular space] ⇌ CO2 [periplasm]. CO2 transport via diffusion (extracellular to periplasm), no gene assigned.
- Fe3+ [extracellular space] ⇌ Fe3+ [periplasm]. Cation transport, Fe3, no gene assigned.
- Cobalt ion [extracellular space] ⇌ Cobalt ion [periplasm]. Cation transport, Cobalt(2+), no gene assigned.
- ammonium ion [extracellular space] ⇌ ammonium ion [periplasm]. Ammonium transport via diffusion (ext to pps), no gene assigned.
- Sulfate [extracellular space] ⇌ Sulfate [periplasm]. Sulfate transport via diffusion (ext to pps), no gene assigned.
- Nitrate [extracellular space] ⇌ Nitrate [periplasm]. Nitrate transport via diffusion (ext to pps), no gene assigned.
- Sodium [extracellular space] ⇌ Sodium [periplasm]. Sodium ion transport via diffusion (ext to pps), no gene assigned.
- Potassium [extracellular space] ⇌ Potassium [periplasm]. Potassium ion transport via diffusion (ext to pps), no gene assigned.
- Orthophosphate [extracellular space] ⇌ Orthophosphate [periplasm]. Phosphate transport via diffusion (ext to pps), no gene assigned.
- Methanol [periplasm] ⇌ Methanol [extracellular space]. Methanol reversible transport via diffusion (extracellular to periplasm), no gene assigned.
- acetate [extracellular space] ⇌ acetate [periplasm]. Acetate tansporter from e to p, no gene assigned.
- D-glucose [extracellular space] ⇌ D-glucose [periplasm]. Glucose tansporter from e to p, no gene assigned.